One subsystem of AGORA2 Streptococcus pneumoniae GA11426, a genome-scale metabolic model of Streptococcus pneumoniae GA11426, version 2.01: 14 reactions and 18 genes.

1. N-Acetylneuraminate lyase, EC 4.1.3.3
   N-acetylneuraminate => N-acetyl-D-mannosamine + Pyruvate  (cytosol)
   Genes: SPAR23_RS08010

2. N-Acetyl-D-Mannosamine Kinase, EC 2.7.1.60
   N-acetyl-D-mannosamine + ATP => N-acetyl-D-mannosamine 6-phosphate(2-) + ADP + H+  (cytosol)
   Genes: SPAR23_RS08015 or SPAR23_RS14115

3. N-acetylmannosamine 6-phosphate epimerase, EC 5.1.3.9
   N-acetyl-D-mannosamine 6-phosphate(2-) <=> N-acetyl-D-glucosamine 6-phosphate(2-)  (cytosol)
   Genes: SPAR23_RS11225 or SPAR23_RS07970

4. N-Acetylglucosamine-6-Phosphate Deacetylase, EC 3.5.1.25
   N-acetyl-D-glucosamine 6-phosphate(2-) + H2O => Acetate + D-Glucosamine 6-phosphate  (cytosol)
   Genes: SPAR23_RS12775

5. Glucosamine-6-Phosphate Deaminase, EC 3.5.99.6
   D-Glucosamine 6-phosphate + H2O => D-Fructose 6-phosphate + Ammonium  (cytosol)
   Genes: SPAR23_RS11560

6. Glutamine-Fructose-6-Phosphate Transaminase, EC 2.6.1.16
   D-Fructose 6-phosphate + L-glutamine => D-Glucosamine 6-phosphate + L-glutamate  (cytosol)
   Genes: 760764.3.266.peg

7. UDP-N-acetyl-D-glucosamine 2-epimerase (Hydrolysis), EC 3.2.1.183, 5.1.3.14, 5.1.3.7
   H2O + UDP-N-acetyl-alpha-D-glucosamine(2-) <=> N-acetyl-D-mannosamine + H+ + UDP  (cytosol)
   Genes: SPAR23_RS05160

8. Hexosaminidase, EC 3.2.1.52
   N,N-diacetylchitobiose + H2O <=> 2 N-acetyl-D-glucosamine  (cytosol)
   Genes: SPAR23_RS03880

9. CMP Sialic Acid Synthase, EC 2.7.7.43
   N-acetylneuraminate + CTP => CMP-N-acetyl-beta-neuraminate(2-) + Diphosphate  (cytosol)
   Genes: SPAR23_RS11720

10. UDP-N-Acetylglucosamine Diphosphorylase, EC 2.7.7.23
   N-Acetyl-D-glucosamine 1-phosphate + H+ + UTP => Diphosphate + UDP-N-acetyl-alpha-D-glucosamine(2-)  (cytosol)
   Genes: 760764.3.1324_5_4.peg

11. UDP-N-acetylglucosamine 2-epimerase, EC 5.1.3.14
   UDP-N-acetyl-alpha-D-glucosamine(2-) <=> UDP-N-acetyl-D-mannosamine  (cytosol)
   Genes: SPAR23_RS05160

12. beta-1,4-N-acetylmannosaminyltransferase, EC 2.4.1.187
   UDP-N-acetyl-D-mannosamine + Undecaprenyl diphospho N-acetyl-glucosamine <=> N-Acetyl-beta-D-mannosaminyl-1,4-N-acetyl-D- glucosaminyldiphosphoundecaprenol + H+ + UDP  (cytosol)
   Genes: SPAR23_RS05135

13. UDP-N-Acetylglucosamine 4-Epimerase, EC 5.1.3.7
   UDP-N-acetyl-alpha-D-glucosamine(2-) <=> UDP-N-acetyl-D-galactosamine(2-)  (cytosol)
   Genes: SPAR23_RS08310 or SPAR23_RS12250 or SPAR23_RS12065

14. UDP-N-acetylglucosamine 1-carboxyvinyltransferase (EC 2.5.1.7)
   Phosphoenolpyruvate + UDP-N-acetyl-alpha-D-glucosamine(2-) <=> phosphate + UDP-N-acetyl-3-O-(1-carboxyvinyl)-D-glucosamine  (cytosol)
   Genes: SPAR23_RS13195 or SPAR23_RS10225

Subsystem: Aminosugar metabolism